Pathway: Peroxisome - Acinetobacter sp. LF10
KEGG pathway aclf04146
Organism: Acinetobacter sp. LF10 (Prokaryotes > Bacteria > other Gammaproteobacteria > Acinetobacter)
Derived from the reference map by orthology, which does not show that the pathway is active here.
Only part of this genome's gene assignments is listed here.
Class: Cellular Processes > Transport and catabolism

[Genes]
nudC (ACN19N_04880): NAD+ diphosphatase [K03426; EC 3.6.1.22]
